# Cardiolipin Biosynthesis CL(20:2(11Z,14Z)/20:4(5Z,8Z,11Z,14Z)/20:4(5Z,8Z,11Z,14Z)/16:1(9Z)) (PW252000)

Organism: Homo sapiens
Category: Metabolic

## Reactions among these elements
1. Dihydroxyacetone phosphate + NADH => Glycerol 3-phosphate + NAD; catalysed by Glycerol-3-phosphate dehydrogenase [NAD(+)], cytoplasmic (GPD1)
2. Eicosadienoyl-CoA + Glycerol 3-phosphate => Coenzyme A + LysoPA(20:2(11Z,14Z)/0:0); catalysed by Glycerol-3-phosphate acyltransferase (GPAM)
3. LysoPA(20:2(11Z,14Z)/0:0) + Arachidonyl-CoA => Coenzyme A + PA(20:2(11Z,14Z)/20:4(5Z,8Z,11Z,14Z)); catalysed by 1-Acyl-sn-glycerol-3-phosphate acyltransferase epsilon

## Proteins
Glycerol-3-phosphate dehydrogenase [NAD(+)], cytoplasmic (GPD1, P21695); 1-Acyl-sn-glycerol-3-phosphate acyltransferase epsilon (AGPAT5, Q9NUQ2); Phosphatidate cytidylyltransferase 2 (CDS2, O95674); CDP-diacylglycerol--glycerol-3-phosphate 3-phosphatidyltransferase, mitochondrial (PGS1, Q32NB8); Phosphatidylglycerophosphatase and protein-tyrosine phosphatase 1 (PTPMT1, Q8WUK0); Cardiolipin synthase (CRLS1, Q9UJA2); Glycerol-3-phosphate acyltransferase

## Genes in the diagram
GPAM

## Metabolites
Arachidonyl-CoA; CDP-DG(20:4(5Z,8Z,11Z,14Z)/16:1(9Z)); Coenzyme A; Cytidine monophosphate; Cytidine triphosphate; Dihydroxyacetone phosphate; Eicosadienoyl-CoA; Glycerol 3-phosphate; Hydrogen Ion; LysoPA(20:2(11Z,14Z)/0:0); NAD; NADH; PA(20:2(11Z,14Z)/20:4(5Z,8Z,11Z,14Z)); PG(16:0/16:0); Phosphate; Pyrophosphate; Water

## Description
Cardiolipin (CL) is an important component of the inner mitochondrial membrane where it constitutes about 20% of the total lipid composition. It is essential for the optimal function of numerous enzymes that are involved in mitochondrial energy metabolism (Wikipedia). Cardiolipin biosynthesis occurs mainly in the mitochondria, but there also exists an alternative synthesis route for CDP-diacylglycerol that takes place in the endoplasmic reticulum. This second route may supplement this pathway. All membrane-localized enzymes are coloured dark green in the image. First, dihydroxyacetone phosphate (or glycerone phosphate) from glycolysis is used by the cytosolic enzyme glycerol-3-phosphate dehydrogenase [NAD(+)] to synthesize sn-glycerol 3-phosphate. Second, the mitochondrial outer membrane enzyme glycerol-3-phosphate acyltransferase esterifies an acyl-group to the sn-1 position of sn-glycerol 3-phosphate to form 1-acyl-sn-glycerol 3-phosphate (lysophosphatidic acid or LPA). Third, the enzyme 1-acyl-sn-glycerol-3-phosphate acyltransferase converts LPA into phosphatidic acid (PA or 1,2-diacyl-sn-glycerol 3-phosphate) by esterifying an acyl-group to the sn-2 position of the glycerol backbone. PA is then transferred to the inner mitochondrial membrane to continue cardiolipin synthesis. Fourth, magnesium-dependent phosphatidate cytidylyltransferase catalyzes the conversion of PA into CDP-diacylglycerol. Fifth, CDP-diacylglycerol--glycerol-3-phosphate 3-phosphatidyltransferase synthesizes phosphatidylglycerophosphate (PGP). Sixth, phosphatidylglycerophosphatase and protein-tyrosine phosphatase dephosphorylates PGP to form phosphatidylglycerol (PG). Last, cardiolipin synthase catalyzes the synthesis of cardiolipin by transferring a phosphatidyl group from a second CDP-diacylglycerol to PG. It requires a divalent metal cation cofactor.

## References
PMID 16678169, PMID 21173190, PMID 22409430, PMID 18238778, PMID 16460752